One subsystem of 671267.0 (lanl/friendlyNets), a genome-scale metabolic model of Phocaeicola sartorii: 10 reactions and 10 genes.
The model file names no subsystems; reactions are grouped by the subsystem or pathway that their identifiers have in BiGG, VMH, KEGG or MetaCyc, so a group may be only a fragment of its pathway.

1. 5-methyltetrahydrofolate:NADP+ oxidoreductase, EC 1.5.1.20
   NADP + 5-Methyltetrahydrofolate ⇌ NADPH + 5-10-Methylenetetrahydrofolate + H+  (cytosol)
   Genes: EOS09862.1 or EOS12415.1

2. 5,10-methylenetetrahydrofolate:NADP+ oxidoreductase, EC 1.5.1.5
   NADP + 5-10-Methylenetetrahydrofolate ⇌ 5-10-Methenyltetrahydrofolate + NADPH  (cytosol)
   Genes: EOS12028.1

3. 5,10-Methenyltetrahydrofolate 5-hydrolase(decyclizing), EC 3.5.4.9
   H2O + 5-10-Methenyltetrahydrofolate ⇌ H+ + 10-Formyltetrahydrofolate  (cytosol)
   Genes: EOS12028.1

4. 5-Formiminotetrahydrofolate ammonia-lyase (cyclizing), EC 4.3.1.4
   NH3 + 5-10-Methenyltetrahydrofolate → 5-Formiminotetrahydrofolate + 2 H+  (cytosol)
   Genes: EOS09097.1

5. rxn03005, EC 2.1.2.2
   N-Formyl-GAR + 2 H+ + Tetrahydrofolate ⇌ GAR + H2O + 5-10-Methenyltetrahydrofolate  (cytosol)
   Genes: EOS16496.1

6. S-Aminomethyldihydrolipoylprotein:(6S)-tetrahydrofolate aminomethyltransferase (ammonia-forming), EC 2.1.2.10
   H2O + 5-10-Methenyltetrahydrofolate ⇌ H+ + 5-Formyltetrahydrofolate  (cytosol)
   Genes: EOS10285.1

7. 5-Formyltetrahydrofolate cyclo-ligase (ADP-forming), EC 6.3.3.2
   5-Formyltetrahydrofolate + ATP → ADP + Phosphate + 5-10-Methenyltetrahydrofolate  (cytosol)
   Genes: EOS13644.1

8. Formate:tetrahydrofolate ligase (ADP-forming), EC 6.3.4.3
   ATP + Formate + Tetrahydrofolate → ADP + Phosphate + 10-Formyltetrahydrofolate  (cytosol)
   Genes: EOS12351.1

9. 5,6,7,8-Tetrahydrofolate:NADP+ oxidoreductase, EC 1.5.1.3
   NADP + Tetrahydrofolate ⇌ NADPH + H+ + Dihydrofolate  (cytosol)
   Genes: EOS12103.1 or EOS11733.1

10. Dihydrofolate:NADP+ oxidoreductase, EC 1.5.1.3
   Dihydrofolate + NADP ⇌ Folate + NADPH + H+  (cytosol)
   Genes: EOS12103.1 or EOS11733.1

Genes: EOS09862.1, EOS12415.1, EOS12028.1, EOS09097.1, EOS13644.1, EOS12351.1, EOS16496.1, EOS10285.1, EOS12103.1, EOS11733.1

Subsystem: One carbon pool by folate